Cardiolipin Biosynthesis CL(14:0/16:0/16:0/18:0) (PW008959)

Organism: Saccharomyces cerevisiae S288C
Source: YMDB

Reactions of these enzymes among the pathway's metabolites:
1. PA(14:0/16:0) + Hydrogen Ion + Cytidine triphosphate => Pyrophosphate + CDP-DG(14:0/16:0); enzyme: Phosphatidate cytidylyltransferase (CDS1), Phosphatidate cytidylyltransferase, mitochondrial (TAM41)
2. CDP-DG(14:0/16:0) + Glycerol 3-phosphate => PGP(14:0/16:0) + Hydrogen Ion + Cytidine monophosphate; enzyme: CDP-diacylglycerol--glycerol-3-phosphate 3-phosphatidyltransferase (PGS1)
3. PGP(14:0/16:0) + Water => Phosphate + PG(14:0/16:0); enzyme: Phosphatidylglycerophosphatase GEP4, mitochondrial (GEP4)
4. PG(14:0/16:0) + CDP-DG(16:0/18:0) => Cytidine monophosphate + Hydrogen Ion + CL(14:0/16:0/16:0/18:0); enzyme: Cardiolipin synthase (CRD1)
5. CL(14:0/16:0/16:0/18:0) => 1-MLCL(0:0/16:0/16:0/18:0); enzyme: Cld1p (N1P9W4)
6. 2-MLCL(16:0/16:0/18:0/0:0) => CL(14:0/16:0/16:0/18:0); enzyme: Taz1p (N1NWI7)

Proteins:
Probable 1-acyl-sn-glycerol-3-phosphate acyltransferase (SLC1, YDL052C, P33333); Glycerol-3-phosphate O-acyltransferase 1 (GPT1, YBL011W, P32784); Glycerol-3-phosphate O-acyltransferase 2 (GPT2, YKR067W, P36148); Lysophospholipid acyltransferase (ALE1, YOR175C, Q08548); CDP-diacylglycerol--glycerol-3-phosphate 3-phosphatidyltransferase (PGS1, YCL004W, P25578); Phosphatidate cytidylyltransferase (CDS1, YBR029C, P38221); Cardiolipin synthase (CRD1, YDL142C, Q07560); Lipase 5 (TGL5, YOR081C, Q12043); Lipase 4 (TGL4, YKR089C, P36165); Phosphatidylglycerophosphatase GEP4, mitochondrial (GEP4, YHR100C, P38812); Taz1p (N1NWI7); Cld1p (N1P9W4); Mitochondrial distribution and morphology protein 35 (MDM35, YKL053C-A, O60200); Mitochondrial distribution and morphology protein 10 (MDM10, YAL010C, P18409); Maintenance of mitochondrial morphology protein 1 (MMM1, YLL006W, P41800); Mitochondrial distribution and morphology protein 34 (MDM34, YGL219C, P53083); Phosphatidate cytidylyltransferase, mitochondrial (TAM41, YGR046W, P53230); Protein UPS1, mitochondrial (UPS1, YLR193C, Q05776); Lysophosphatidic acid:oleoyl-CoA acyltransferase 1 (LOA1, YPR139C, Q06508); Mitochondrial distribution and morphology protein 12 (MDM12, YOL009C, Q92328)

Metabolites:
Coenzyme A; Glycerol 3-phosphate; Pyrophosphate; LPA(16:0/0:0); Cytidine triphosphate; Palmityl-CoA; Dihydroxyacetone phosphate; Cytidine monophosphate; NADPH; NADP; hexadec-2-enoyl-CoA; palmitoyl-CoA; hydron; water; phosphate; PA(16:0/16:1(9Z)); CL(14:0/16:0/16:0/18:0); 1-MLCL(0:0/16:0/16:0/18:0); 2-MLCL(16:0/16:0/18:0/0:0); CDP-DG(14:0/16:0); CDP-DG(16:0/18:0); PA(14:0/16:0); PGP(14:0/16:0); PG(14:0/16:0); Glycerone phosphate